One subsystem of 1659.4 (emmamglass/Bacterial_Pathogens_GENRE_Database), a genome-scale metabolic model of Actinomyces israelii: 11 reactions and 12 genes.
The model file names no subsystems; reactions are grouped by the subsystem or pathway that their identifiers have in BiGG, VMH, KEGG or MetaCyc, so a group may be only a fragment of its pathway.
The model names genes by KEGG entries, such as mno:Mnod_1040. These are probably homologs, not this organism's own genes.

reaction | equation | compartment | EC | gene rule | PMID
N-Formimino-L-glutamate iminohydrolase | N-Formimino-L-glutamate + H2O ⇌ N-Formyl-L-glutamate + NH3 | cytosol | 3.5.3.13 | mno:Mnod_1040 | -
Phosphoribosyladenosine Triphosphate:Pyrophosphate Phosphoribosyltransferase | ATP + PRPP → Phosphoribosyl-ATP + PPi + H+ | cytosol | 2.4.2.17 | air:NCTC12972_00828 | -
Phosphoribosyl-Atp Pyrophosphatase | H2O + Phosphoribosyl-ATP → PPi + 2 H+ + Phosphoribosyl-AMP | cytosol | 3.6.1.31 | air:NCTC12972_00829 | -
1-(5-phospho-D-ribosyl)-AMP 1,6-hydrolase | Phosphoribosyl-AMP + H2O ⇌ phosphoribosylformiminoaicar-phosphate | cytosol | 3.5.4.19 | air:NCTC12972_00915 | -
1-(5-Phosphoribosyl)-5-[(5-Phosphoribosylamino)Methylideneamino]Imidazole-4-Carboxamide Ketol-Isomerase | phosphoribosylformiminoaicar-phosphate ⇌ phosphoribulosylformimino-AICAR-phosphate | cytosol | 5.3.1.16 | bagr:BA6348_05700 | -
GLUTAMIDOTRANS-RXN | L-Glutamine + phosphoribulosylformimino-AICAR-phosphate → L-Glutamate + H+ + D-erythro-imidazol-glycerol-phosphate + AICAR | cytosol | 2.4.2.-, 4.1.3.-, 4.3.2.10 | air:NCTC12972_00918 or air:NCTC12972_00637 | -
5-Amino-2-oxopentanoate:2-oxoglutarate aminotransferase | L-Glutamate + imidazole acetol-phosphate ⇌ L-histidinol-phosphate + 2-Oxoglutarate | cytosol | 2.6.1.9 | air:NCTC12972_00633 or air:NCTC12972_01867 | -
HISTIDPHOS-RXN | H2O + L-histidinol-phosphate → L-Histidinol + Phosphate | cytosol | 3.1.3.15 | air:NCTC12972_00244 | -
Histidinol dehydrogenase | NAD + L-Histidinol ⇌ NADH + H+ + L-Histidinal | cytosol | 1.1.1.23 | air:NCTC12972_00629 | -
Histidinal dehydrogenase | L-Histidinal + H2O + NAD ⇌ NADH + 2 H+ + L-Histidine | cytosol | 1.1.1.23 | air:NCTC12972_00629 | -
D-erythro-1-(Imidazol-4-yl)glycerol 3-phosphate hydro-lyase | D-erythro-imidazol-glycerol-phosphate → imidazole acetol-phosphate + H2O | cytosol | 4.2.1.19 | air:NCTC12972_00634 | -

Genes: air:NCTC12972_00634, bagr:BA6348_05700, mno:Mnod_1040, air:NCTC12972_00828, air:NCTC12972_00633, air:NCTC12972_01867, air:NCTC12972_00915, air:NCTC12972_00918, air:NCTC12972_00637, air:NCTC12972_00244, air:NCTC12972_00629, air:NCTC12972_00829

Subsystem: Histidine metabolism